Benzoxazinoid biosynthesis in Syntrophus aciditrophicus (strain SB)
Subsystem of Path2Models BMID000000140241, a genome-scale metabolic model of Syntrophus aciditrophicus (strain SB). It holds 1 reaction and 4 genes.
The model assigns no subsystems; reactions are grouped by the KEGG pathway of their KEGG reaction, so a group may be only a fragment of its pathway. Arrows are two-way because the pipeline did not curate directions.

1. (1S,2R)-1-C-(indol-3-yl)glycerol 3-phosphate D-glyceraldehyde-3-phosphate-lyase (MNXR5141_i), EC 4.1.2.8, 4.2.1.20
   indole + D-glyceraldehyde 3-phosphate <=> (1S,2R)-1-C-(indol-3-yl)glycerol 3-phosphate(2-)  (intracellular)
   Genes: SYN_01941 or MetaCyc_GHXT_1863_MONOMER or MetaCyc_GHXT_1864_MONOMER or MetaCyc_GHXT_1898_MONOMER

Genes: SYN_01941, MetaCyc_GHXT_1863_MONOMER, MetaCyc_GHXT_1864_MONOMER, MetaCyc_GHXT_1898_MONOMER